iTO977 (Fxe/biomodels): Pentose phosphate pathway
Organism: Saccharomyces cerevisiae S288C
11 reactions and 16 genes.

1. Probable 6-phosphogluconolactonase 1 (SOL1), EC 3.1.1.31
   6-O-phosphono-D-glucono-1,5-lactone_C6H11O9P => 6-phospho-D-gluconate_C6H13O10P  (cytoplasm)
   Genes: ((SOL2 or SOL4) or SOL3) or SOL1

2. 6-phosphogluconate dehydrogenase, decarboxylating 1 (GND1), EC 1.1.1.44
   NADP(+)_C21H28N7O17P3 + 6-phospho-D-gluconate_C6H13O10P => D-ribulose 5-phosphate_C5H11O8P + CO2_CO2 + NADPH_C21H30N7O17P3  (cytoplasm)
   Genes: GND2 or GND1

3. Ribulose-phosphate 3-epimerase (RPE1), EC 5.1.3.1
   D-ribulose 5-phosphate_C5H11O8P <=> D-xylulose 5-phosphate_C5H11O8P  (cytoplasm)
   Genes: RPE1

4. Transketolase 1 (TKL1_1), EC 2.2.1.1
   D-ribose 5-phosphate_C5H11O8P + D-xylulose 5-phosphate_C5H11O8P <=> D-glyceraldehyde 3-phosphate_C3H7O6P + sedoheptulose 7-phosphate_C7H15O10P  (cytoplasm)
   Genes: TKL2 or TKL1

5. Transaldolase (TAL1), EC 2.2.1.2
   D-glyceraldehyde 3-phosphate_C3H7O6P + sedoheptulose 7-phosphate_C7H15O10P <=> D-erythrose 4-phosphate_C4H9O7P + beta-D-fructofuranose 6-phosphate_C6H13O9P  (cytoplasm)
   Genes: NQM1 or TAL1

6. Transketolase 1 (TKL1_2), EC 2.2.1.1
   D-xylulose 5-phosphate_C5H11O8P + D-erythrose 4-phosphate_C4H9O7P <=> D-glyceraldehyde 3-phosphate_C3H7O6P + beta-D-fructofuranose 6-phosphate_C6H13O9P  (cytoplasm)
   Genes: TKL2 or TKL1

7. Ribose-5-phosphate isomerase (RKI1), EC 5.3.1.6
   D-ribulose 5-phosphate_C5H11O8P <=> D-ribose 5-phosphate_C5H11O8P  (cytoplasm)
   Genes: RKI1

8. Phosphoglucomutase-1 (PGM1_1), EC 5.4.2.2
   D-ribose 1-phosphate_C5H11O8P <=> D-ribose 5-phosphate_C5H11O8P  (cytoplasm)
   Genes: (PGM1 or PGM2) or PRM15

9. Phosphoglucomutase-1 (PGM1_2), EC 5.4.2.2
   D-glucose 1-phosphate_C6H13O9P <=> alpha-D-glucose 6-phosphate_C6H13O9P  (cytoplasm)
   Genes: (PGM1 or PGM2) or PRM15

10. Probable ribokinase (RBK1_2), EC 2.7.1.15
   deoxyribose_C5H10O4 + ATP_C10H16N5O13P3 => 2-deoxy-D-ribose 5-phosphate_C5H11O7P + ADP_C10H15N5O10P2  (cytoplasm)
   Genes: RBK1

11. Probable ribokinase (RBK1_1), EC 2.7.1.15
   D-ribose_C5H10O5 + ATP_C10H16N5O13P3 => D-ribose 5-phosphate_C5H11O8P + ADP_C10H15N5O10P2  (cytoplasm)
   Genes: RBK1